AGORA2 Acinetobacter baumannii WC A 694: Reactions with no subsystem
Organism: Acinetobacter baumannii WC A 694
19 reactions and 7 genes.

- ADP [cytosol] + 4 H+ [periplasm] + phosphate [cytosol] => ATP [cytosol] + H2O [cytosol] + 3 H+ [cytosol]. ATP synthase (four protons for one ATP), periplasmatic, no gene assigned.
- 2 H+ [cytosol] + 0.5 O2 [cytosol] + Ubiquinol-8 [cytosol] => H2O [cytosol] + 2 H+ [periplasm] + Ubiquinone-8 [cytosol]. cytochrome oxidase bd (ubiquinol-8: 2 protons), periplasmatic, no gene assigned.
- Reduced FMN + Isethionic acid + O2 => FMN + glycolaldehyde + H2O + H+ + Sulfite in the cytosol. FMNH2-dependent monooxygenase (EC 1.14.14.5), encoded by ACINWCA694_RS16250. MetaNetX MNXR82815.
- Reduced FMN + methanesulfonate + O2 => formaldehyde + FMN + H2O + H+ + Sulfite in the cytosol. FMNH2-dependent monooxygenase (methanesulfonate) (EC 1.14.14.34, 1.14.14.5, 1.14.14.), encoded by ACINWCA694_RS16250. MetaNetX MNXR82816.
- ethanesulfonate + Reduced FMN + O2 => Acetaldehyde + FMN + H2O + H+ + Sulfite in the cytosol. FMNH2-dependent monooxygenase (ethanesulfonate), encoded by ACINWCA694_RS16250. MetaNetX MNXR82817.
- butanesulfonate + Reduced FMN + O2 => Butanal + FMN + H2O + H+ + Sulfite in the cytosol. FMNH2-dependent monooxygenase (butanesulfonate) (EC 1.14.14.5), encoded by ACINWCA694_RS16250. MetaNetX MNXR82818.
- Reduced FMN + hexanesulfonate + O2 => FMN + H2O + H+ + hexanal + Sulfite in the cytosol. FMN-dependent monooxygenase (hexanesulfonate), encoded by ACINWCA694_RS16250. MetaNetX MNXR94327.
- Reduced FMN + O2 + sulfoacetate => FMN + glyoxylate + H2O + H+ + Sulfite in the cytosol. FMNH2-dependent monooxygenase (sulfoacetate), encoded by ACINWCA694_RS16250. MetaNetX MNXR82820.
- Reduced ferredoxin + NADP+ <=> Oxidized ferredoxin + H+ + NADPH in the cytosol. ferredoxin oxidoreductase (EC 1.18.1.2), encoded by ACINWCA694_RS14500 or ACINWCA694_RS09315. MetaNetX MNXR2293.
- Hydrogen [cytosol] + 2 H+ [cytosol] + Ubiquinone-8 [cytosol] => 2 H+ [periplasm] + Ubiquinol-8 [cytosol]. hydrogenase (ubiquinone-8: 2 protons), periplasmatic, no gene assigned.
- H+ + NADH + Ubiquinone-8 => NAD+ + Ubiquinol-8 in the cytosol. NADH dehydrogenase (ubiquinone-8 ) (EC 1.6.5.3), encoded by ACINWCA694_RS23115 or ACINWCA694_RS21740. MetaNetX MNXR83430.
- 4.5 H+ [cytosol] + NADH [cytosol] + Ubiquinone-8 [cytosol] => 3.5 H+ [periplasm] + NAD+ [cytosol] + Ubiquinol-8 [cytosol]. NADH dehydrogenase (ubiquinone-8 & 3.5 protons), periplasmatic, no gene assigned.
- 2-Demethylmenaquinone 8 + H+ + NADH => 2-Demethylmenaquinol 8 + NAD+ in the cytosol. NADH dehydrogenase (demethylmenaquinone-8 & 0 protons) (EC 1.6.5.3), encoded by ACINWCA694_RS21740 or ACINWCA694_RS23115. MetaNetX MNXR26765.
- 5 H+ + 3 NADH + Nitrite => 2 H2O + 3 NAD+ + Ammonium in the cytosol. nitrite Reductase (NADH) (EC 1.7.1.15), encoded by 903925.3.1697_49.peg or 903925.3.1698_49.peg. MetaNetX MNXR83471.
- 5 H+ + 3 NADPH + Nitrite => 2 H2O + 3 NADP+ + Ammonium in the cytosol. Nitrite reductase (NADP) (EC 1.7.1.4), encoded by 903925.3.1697_49.peg or 903925.3.1698_49.peg. MetaNetX MNXR83472.
- 4 H+ [cytosol] + Menaquinol 8 [cytosol] + 0.5 O2 [cytosol] => H2O [cytosol] + 4 H+ [periplasm] + Menaquinone 8 [cytosol]. Cytochrome oxidase, proton pump (Menaquinol), periplasmatic, no gene assigned.
- H+ + Menaquinone 8 + NADH => Menaquinol 8 + NAD+ in the cytosol. NADH dehydrogenase (menaquinone-8 & 0 protons) (EC 1.6.5.3), encoded by ACINWCA694_RS23115 or ACINWCA694_RS21740. MetaNetX MNXR83428.
- 2 H+ [cytosol] + Menaquinol 8 [cytosol] + 0.5 O2 [cytosol] => H2O [cytosol] + 2 H+ [periplasm] + Menaquinone 8 [cytosol]. cytochrome oxidase bd (menaquinol-8: 2 protons), periplasmatic, no gene assigned.
- 0.0030965 10-Formyltetrahydrofolate + 0.0030965 2-Demethylmenaquinone 8 + 0.0030965 5-Methyltetrahydrofolate + 0.0030965 acyl carrier protein + 0.025011 Peptidoglycan polymer (n subunits) + 0.0030965 Adenosylcobalamin + 0.42793 L-alanine + 0.0030965 S-Adenosyl-L-methionine + 0.2467 L-arginine + 0.20083 L-asparagine + 0.20083 L-aspartate + 40.1102 ATP + 0.0030965 calcium(2+) + 0.0030965 Chloride + 0.010648 cardiolipin (tetraoctadecanoyl, n-C18:0) + 0.010648 cardiolipin (14-methyl-hexadecanoyl, anteiso-C17) + 0.010648 cardiolipin (15-methyl-hexadecanoyl, iso-C17) + 0.0030965 CoA + 0.0030965 Co2+ + 0.025011 core oligosaccharide lipid A + 0.084104 CTP + 0.0030965 Cu2+ + 0.076147 L-cysteine + 0.019547 dATP + 0.012497 dCTP + 0.012497 dGTP + DNA replication + 0.02504 dTDP-L-rhamnose + 0.019547 dTTP + 0.0030965 FAD + 0.0030965 Fe2+ + 0.0030965 Fe3+ + 0.21909 L-glutamine + 0.21909 L-glutamate + 0.50987 Glycine + 0.0030965 Reduced glutathione + 0.13541 GTP + 35.5403 H2O + 0.079264 L-histidine + 0.2418 L-isoleucine + 0.0030965 potassium + 0.02504 KDO(2)-lipid IV(A) with laurate + 0.37539 L-leucine + 0.28544 L-lysine + 0.1278 L-methionine + 0.0030965 magnesium + 0.0030965 Mn2+ + 0.0030965 Menaquinone 8 + 0.0030965 NAD+ + 0.0030965 NADP+ + 0.010648 phosphatidylethanolamine (dioctadecanoyl, n-C18:0) + 0.010648 Phosphatidylethanolamine (14-methyl-hexadecanoyl, anteiso-C17) + 0.010648 Phosphatidylethanolamine (15-methyl-hexadecanoyl, iso-C17) + 0.010648 Phosphatidylglycerol (dioctadecanoyl, n-C18:0) + 0.010648 Phosphatidylglycerol (14-methyl-hexadecanoyl, anteiso-C17) + 0.010648 Phosphatidylglycerol (15-methyl-hexadecanoyl, iso-C17) + 0.15452 L-phenylalanine + 0.0030965 Protoheme + 0.18435 L-proline + Protein biosynthesis + 0.0030965 Putrescine + 0.0030965 Pyridoxal 5-phosphate + 0.0030965 Ubiquinone-8 + 0.0030965 Riboflavin + RNA transcription + 0.17946 L-serine + 0.0030965 Siroheme + 0.0030965 sulfate + 0.0030965 Spermidine + 0.0030965 5,6,7,8-Tetrahydrofolate + 0.0030965 Thiamine diphosphate + 0.21107 L-threonine + 0.047202 L-tryptophan + 0.12068 L-tyrosine + 0.025011 Undecaprenyl diphosphate + 0.090832 UTP + 0.35223 L-valine + 0.0030965 Zinc => 0.025011 Peptidoglycan polymer (n-1 subunits) + 40 ADP + 0.0030965 apoprotein + Produced biomass + 0.0030965 Cobinamide + 0.0030965 5,6-Dimethylbenzimidazole + 40 H+ + 39.9969 phosphate + 0.48461 Diphosphate in the cytosol. bio1, no gene assigned.